Peptidoglycan biosynthesis in Pseudomonas aeruginosa
Subsystem of Pseudomonas_aeruginosa_H5708_SEED_model (liaochen1988/Source_code_for_Pseudomonas_Metabolomics_Paper), a genome-scale metabolic model of Pseudomonas aeruginosa. It holds 7 reactions and 5 genes.
The model file names no subsystems; reactions are grouped by the subsystem or pathway that their identifiers have in BiGG, VMH, KEGG or MetaCyc, so a group may be only a fragment of its pathway.

1. UDP N acetylmuramoyl L alanyl D glutamate L lysine gamma ligase ADP forming (rxn02009_c0), EC 6.3.2.7
   ATP + L-Lysine + UDP-N-acetylmuramoyl-L-alanyl-D-glutamate <=> ADP + Phosphate + H+ + UDP-N-acetylmuramoyl-L-alanyl-D-glutamyl-L-lysine  (cytosol_0)
   Genes: fig|287.6619.peg.5565

2. Undecaprenyl-diphosphate phosphohydrolase (rxn03901_c0), EC 3.6.1.27
   H2O + Bactoprenyl diphosphate => Phosphate + 2 H+ + Undecaprenylphosphate  (cytosol_0)
   Genes: fig|287.6619.peg.3220

3. UDPMurAcoyl L Ala D gamma Glu L Lys D Ala D Ala undecaprenyl phosphate phospho N acetylmuramoyl pentapeptide transferase (rxn03903_c0), EC 2.7.8.13
   Undecaprenylphosphate + UDPMurAc(oyl-L-Ala-D-gamma-Glu-L-Lys-D-Ala-D-Ala) <=> UMP + MurAc(oyl-L-Ala-D-gamma-Glu-L-Lys-D-Ala-D-Ala)-diphospho- undecaprenol  (cytosol_0)
   Genes: fig|287.6619.peg.4690

4. UDP N acetylmuramoyl L alanyl gamma D glutamyl meso 2 6 diaminopimeloyl D alanyl D alanine undecaprenyl phosphate phospho N acetylmuramoyl pentapeptide transferase (rxn03904_c0), EC 2.7.8.13
   Undecaprenylphosphate + UDP-N-acetylmuramoyl-L-alanyl-D-glutamyl-6-carboxy-L-lysyl-D-alanyl- D-alanine <=> UMP + Undecaprenyl-diphospho-N-acetylmuramoyl-L-alanyl-D-glutamyl-meso-2-6-diaminopimeloyl-D-alanyl-D-alanine  (cytosol_0)
   Genes: fig|287.6619.peg.4690

5. UDP N acetyl D glucosamine undecaprenyl diphospho N acetylmuramoyl L alanyl gamma D glutamyl meso 2 6 diaminopimeloyl D alanyl D alanine 4 beta N acetylglucosaminlytransferase (rxn03408_c0), EC 2.4.1.227
   UDP-N-acetylglucosamine + Undecaprenyl-diphospho-N-acetylmuramoyl-L-alanyl-D-glutamyl-meso-2-6-diaminopimeloyl-D-alanyl-D-alanine <=> UDP + Undecaprenyl-diphospho-N-acetylmuramoyl--N-acetylglucosamine-L-ala-D-glu-meso-2-6-diaminopimeloyl-D-ala-D-ala  (cytosol_0)
   Genes: fig|287.6619.peg.4687

6. UDP N acetyl D glucosamine N acetyl alpha D muramyloyl L Ala gamma D Glu L Lys D Ala D Ala diphosphoundecaprenol 4 beta N acetylglucosaminlytransferase (rxn03933_c0), EC 2.4.1.227
   UDP-N-acetylglucosamine + MurAc(oyl-L-Ala-D-gamma-Glu-L-Lys-D-Ala-D-Ala)-diphospho- undecaprenol <=> UDP + Undecaprenyl-diphospho-N-acetylmuramoyl-(N-acetylglucosamine)-L-alanyl-gamma-D-glutamyl-L-lysyl-D-alanyl-D-alanine  (cytosol_0)
   Genes: fig|287.6619.peg.4687

7. Undecaprenyl diphospho N acetylmuramoyl N acetylglucosamine L alanyl gamma D glutamyl L lysyl D alanyl D alanine ammonia ligase ADP forming (rxn03407_c0), EC 6.3.5.-
   ATP + NH3 + Undecaprenyl-diphospho-N-acetylmuramoyl-(N-acetylglucosamine)-L-alanyl-gamma-D-glutamyl-L-lysyl-D-alanyl-D-alanine => ADP + Phosphate + H+ + Undecaprenyl-diphospho-N-acetylmuramoyl-(N-acetylglucosamine)-L-alanyl-D-isoglutaminyl-L-lysyl-D-alanyl-D-alanine  (cytosol_0)
   Genes: fig|287.6619.peg.5441